SRR9275506.asm1 (Gibbons-Lab/2021_microbiome_course_data): Transport, ABC system
Organism: an organism or community that the file does not name
6 reactions and 12 genes.
The model file names no subsystems; reactions are grouped by the subsystem or pathway that their identifiers have in BiGG, VMH, KEGG or MetaCyc, so a group may be only a fragment of its pathway.

- 4-Aminobutanoate [periplasm] + ATP [cytosol] + H2O [cytosol] => 4-Aminobutanoate [cytosol] + ADP [cytosol] + H+ [cytosol] + Phosphate [cytosol]. GABA transport via ABC system  periplasm, encoded by k141_56_19 and k141_58_100.
- L-alanine-L-glutamate [periplasm] + ATP [cytosol] + H2O [cytosol] => L-alanine-L-glutamate [cytosol] + ADP [cytosol] + H+ [cytosol] + Phosphate [cytosol]. L Alaninylglutamate  LalaLglu  transport via ABC system  periplasm, encoded by (k141_35_115 and k141_35_149 and k141_56_315) or (k141_35_115 and k141_35_149 and k141_56_311 and k141_56_315).
- ATP [cytosol] + L-Carnosine [periplasm] + H2O [cytosol] => ADP [cytosol] + L-Carnosine [cytosol] + H+ [cytosol] + Phosphate [cytosol]. Carnosine transport via ABC system  periplasm, encoded by (k141_35_115 and k141_35_149 and k141_56_315) or (k141_35_115 and k141_35_149 and k141_56_311 and k141_56_315).
- ATP [cytosol] + H2O [cytosol] + Phenylacetaldehyde [periplasm] => ADP [cytosol] + H+ [cytosol] + Phenylacetaldehyde [cytosol] + Phosphate [cytosol]. Phenylacetaldehyde transport via ABC system  periplasm, encoded by k141_50_15.
- ATP [cytosol] + H2O [cytosol] + Phenethylamine [periplasm] => ADP [cytosol] + H+ [cytosol] + Phenethylamine [cytosol] + Phosphate [cytosol]. Phenyl ethylamine transport via ABC system  periplasm, encoded by k141_50_15.
- ATP [cytosol] + H2O [cytosol] + Urea [periplasm] => ADP [cytosol] + H+ [cytosol] + Phosphate [cytosol] + Urea [cytosol]. Urea transport via ABC system (periplasm), encoded by (k141_56_273 and k141_56_274 and k141_56_276 and k141_56_277) or (k141_56_274 and k141_56_276 and k141_56_277 and k141_58_78).